One subsystem of KBase model GCF_000284155.1, a genome-scale metabolic model of Rickettsia australis str. Cutlack: 6 reactions and 1 gene.
The model file names no subsystems; reactions are grouped by the subsystem or pathway that their identifiers have in BiGG, VMH, KEGG or MetaCyc, so a group may be only a fragment of its pathway.

- H2O + Inositol 3-phosphate → Phosphate + L-Inositol in the cytosol. 1D-myo-Inositol 3-phosphate phosphohydrolase (EC 3.1.3.25), encoded by MC5_RS05805. KEGG R01187.
- NAD + L-Inositol → NADH + H+ + 2-Inosose in the cytosol. myo-Inositol:NAD+ 2-oxidoreductase (EC 1.1.1.18), no gene assigned. KEGG R01183.
- Glucose-1-phosphate + TTP → PPi + dTDPglucose in the cytosol. dTTP:alpha-D-glucose-1-phosphate thymidylyltransferase (EC 2.7.7.24), no gene assigned. KEGG R02328.
- dTDPglucose → H2O + dTDP-4-oxo-6-deoxy-D-glucose in the cytosol. dTDPglucose 4,6-hydro-lyase (EC 4.2.1.46), no gene assigned. KEGG R06513.
- dTDP-4-oxo-6-deoxy-D-glucose → dTDP-4-oxo-L-rhamnose in the cytosol. dTDP-4-dehydro-6-deoxy-D-glucose 3,5-epimerase (EC 5.1.3.13), no gene assigned. KEGG R06514.
- NADPH + H+ + dTDP-4-oxo-L-rhamnose → NADP + dTDP-rhamnose in the cytosol. dTDP-6-deoxy-L-mannose:NADP+ 4-oxidoreductase (EC 1.1.1.133), no gene assigned. KEGG R02777.

Subsystem: Streptomycin biosynthesis